# Base excision repair - Salmonella enterica subsp. enterica serovar Enteritidis EC20090135
KEGG pathway sena03410
Organism: Salmonella enterica subsp. enterica serovar Enteritidis EC20090135 (Prokaryotes > Bacteria > Enterobacteria > Salmonella)
Genes are placed on KEGG's reference pathway by orthology. The organism may not use every step.
Class: Genetic Information Processing > Replication and repair

Genes
AU38_08255: endonuclease III [K10773; EC 3.2.2.-, 4.2.99.18]
AU38_13035: uracil-DNA glycosylase [K03648; EC 3.2.2.27]
AU38_15005: A/G-specific adenine glycosylase [K03575; EC 3.2.2.31]
AU38_18120: formamidopyrimidine-DNA glycosylase [K10563; EC 3.2.2.23, 4.2.99.18]
AU38_03500: endonuclease VIII [K05522; EC 3.2.2.-, 4.2.99.18]
AU38_10715: 3-methyladenine DNA glycosylase 2 [K01247; EC 3.2.2.21]
AU38_17695: 3-methyladenine DNA glycosylase [K01246; EC 3.2.2.20]
AU38_15545: formamidopyrimidine-DNA glycosylase [K03649; EC 3.2.2.28]
AU38_09010: exonuclease III [K01142; EC 3.1.11.2]
AU38_11100: endonuclease IV [K01151; EC 3.1.21.2]
AU38_19585: DNA polymerase I [K02335; EC 2.7.7.7]
AU38_14660: single-stranded-DNA-specific exonuclease RecJ [K07462; EC 3.1.-.-]
ligA (AU38_12215): DNA ligase (NAD(+)) LigA [K01972; EC 6.5.1.2]
ligB (AU38_18185): aromatic ring-opening dioxygenase LigB [K01972; EC 6.5.1.2]
